Cardiolipin Biosynthesis CL(18:1(9Z)/18:0/22:5(4Z,7Z,10Z,13Z,16Z)/20:2(11Z,14Z)) (SMP0214547)

Organism: Homo sapiens
Category: Metabolic

Description:
Cardiolipin (CL) is an important component of the inner mitochondrial membrane where it constitutes about 20% of the total lipid composition. It is essential for the optimal function of numerous enzymes that are involved in mitochondrial energy metabolism (Wikipedia). Cardiolipin biosynthesis occurs mainly in the mitochondria, but there also exists an alternative synthesis route for CDP-diacylglycerol that takes place in the endoplasmic reticulum. This second route may supplement this pathway. All membrane-localized enzymes are coloured dark green in the image. First, dihydroxyacetone phosphate (or glycerone phosphate) from glycolysis is used by the cytosolic enzyme glycerol-3-phosphate dehydrogenase [NAD(+)] to synthesize sn-glycerol 3-phosphate. Second, the mitochondrial outer membrane enzyme glycerol-3-phosphate acyltransferase esterifies an acyl-group to the sn-1 position of sn-glycerol 3-phosphate to form 1-acyl-sn-glycerol 3-phosphate (lysophosphatidic acid or LPA). Third, the enzyme 1-acyl-sn-glycerol-3-phosphate acyltransferase converts LPA into phosphatidic acid (PA or 1,2-diacyl-sn-glycerol 3-phosphate) by esterifying an acyl-group to the sn-2 position of the glycerol backbone. PA is then transferred to the inner mitochondrial membrane to continue cardiolipin synthesis. Fourth, magnesium-dependent phosphatidate cytidylyltransferase catalyzes the conversion of PA into CDP-diacylglycerol. Fifth, CDP-diacylglycerol--glycerol-3-phosphate 3-phosphatidyltransferase synthesizes phosphatidylglycerophosphate (PGP). Sixth, phosphatidylglycerophosphatase and protein-tyrosine phosphatase dephosphorylates PGP to form phosphatidylglycerol (PG). Last, cardiolipin synthase catalyzes the synthesis of cardiolipin by transferring a phosphatidyl group from a second CDP-diacylglycerol to PG. It requires a divalent metal cation cofactor.

Proteins:
Glycerol-3-phosphate dehydrogenase [NAD(+)], cytoplasmic (GPD1, P21695); 1-Acyl-sn-glycerol-3-phosphate acyltransferase epsilon (AGPAT5, Q9NUQ2); Phosphatidate cytidylyltransferase 2 (CDS2, O95674); CDP-diacylglycerol--glycerol-3-phosphate 3-phosphatidyltransferase, mitochondrial (PGS1, Q32NB8); Phosphatidylglycerophosphatase and protein-tyrosine phosphatase 1 (PTPMT1, Q8WUK0); Cardiolipin synthase (CRLS1, Q9UJA2); Glycerol-3-phosphate acyltransferase

Genes in the diagram:
GPAM

Metabolites:
CDP-DG(18:1(9Z)/18:0); Coenzyme A; Cytidine monophosphate; Cytidine triphosphate; Dihydroxyacetone phosphate; Glycerol 3-phosphate; Hydrogen Ion; LysoPA(18:1(9Z)/0:0); NAD; NADH; Oleoyl-CoA; PA(18:1(9Z)/18:0); PG(16:0/16:0); PGP(18:1(9Z)/18:0); Phosphate; Pyrophosphate; Stearoyl-CoA; Water

Reactions among these elements:
1. Dihydroxyacetone phosphate + NADH => Glycerol 3-phosphate + NAD; enzyme: Glycerol-3-phosphate dehydrogenase [NAD(+)], cytoplasmic (GPD1)
2. Oleoyl-CoA + Glycerol 3-phosphate => Coenzyme A + LysoPA(18:1(9Z)/0:0); enzyme: Glycerol-3-phosphate acyltransferase (GPAM), glycerol-3-phosphate acyltransferase
3. LysoPA(18:1(9Z)/0:0) + Stearoyl-CoA => PA(18:1(9Z)/18:0) + Coenzyme A; enzyme: 1-Acyl-sn-glycerol-3-phosphate acyltransferase epsilon (AGPAT5)
4. Cytidine triphosphate + PA(18:1(9Z)/18:0) => Pyrophosphate + CDP-DG(18:1(9Z)/18:0); enzyme: Phosphatidate cytidylyltransferase 2 (CDS2)
5. CDP-DG(18:1(9Z)/18:0) + Glycerol 3-phosphate => PGP(18:1(9Z)/18:0) + Cytidine monophosphate; enzyme: CDP-diacylglycerol--glycerol-3-phosphate 3-phosphatidyltransferase, mitochondrial (PGS1)

References:
PMID 16678169, PMID 21173190, PMID 22409430, PMID 18238778, PMID 16460752, PMID 24549054, PMID 7772607, PMID 14702039, PMID 17974005